One subsystem of AGORA2 Staphylococcus aureus M1109, a genome-scale metabolic model of Staphylococcus aureus M1109, version 2.01: 3 reactions and 1 gene.

1. Myo-Inositol 1-Phosphatase, EC 3.1.3.25
   H2O + 1D-myo-inositol 1-phosphate(2-) → myo-inositol + phosphate  (cytosol)
   Genes: WW5_RS17890

2. Myo-Inositol 3-Phosphatase, EC 3.1.3.25
   H2O + 1D-myo-inositol 3-phosphate(2-) → myo-inositol + phosphate  (cytosol)
   Genes: WW5_RS17890

3. Myo-Inositol 4-Phosphatase, EC 3.1.3.25
   H2O + 1D-myo-inositol 4-phosphate(2-) → myo-inositol + phosphate  (cytosol)
   Genes: WW5_RS17890

Subsystem: Inositol phosphate metabolism